One subsystem of gapfilled_cpd00009_c0 (C-CoMP-STC/GEM-mit1002), a genome-scale metabolic model of an organism or community that the file does not name: 26 reactions and 28 genes.
The model file names no subsystems; reactions are grouped by the subsystem or pathway that their identifiers have in BiGG, VMH, KEGG or MetaCyc, so a group may be only a fragment of its pathway.

reaction | equation | compartment | EC | gene rule | PMID
N-Acetyl-L-aspartate amidohydrolase | H2O + N-Acetyl-L-aspartate ⇌ Acetate + L-Aspartate | cytosol | 3.5.1.15 | 2912 | -
L-Aspartic acid:oxygen oxidoreductase (deaminating) | H2O + O2 + L-Aspartate → NH3 + H2O2 + Oxaloacetate | cytosol | 1.4.3.16, 1.4.3.2 | 2630 | -
L-Aspartate:2-oxoglutarate aminotransferase | 2-Oxoglutarate + L-Aspartate ⇌ L-Glutamate + Oxaloacetate | cytosol | 2.6.1.1 | 2073 or 2183 | -
L-Alanine:2-oxoglutarate aminotransferase | 2-Oxoglutarate + L-Alanine ⇌ Pyruvate + L-Glutamate | cytosol | 2.6.1.2 | 2222 | -
L-Alanine:glyoxylate aminotransferase | L-Alanine + Glyoxalate ⇌ Pyruvate + Glycine | cytosol | 2.6.1.44 | 1940 or 1527 | -
L-Alanine:NAD+ oxidoreductase (deaminating) | H2O + NAD + L-Alanine ⇌ NADH + NH3 + Pyruvate + H+ | cytosol | 1.4.1.1 | 2098 | -
4-aminobutyrate transaminase (pyruvate dependent) | Pyruvate + GABA ⇌ L-Alanine + 4-Oxobutanoate | cytosol | 2.6.1.-, 2.6.1.19, 2.6.1.96 | - | -
Succinate-semialdehyde:NAD+ oxidoreductase | H2O + NAD + 4-Oxobutanoate → NADH + Succinate + 2 H+ | cytosol | 1.2.1.16, 1.2.1.24 | 3868 | -
Succinate-semialdehyde:NADP+ oxidoreductase | H2O + NADP + 4-Oxobutanoate ⇌ NADPH + Succinate + 2 H+ | cytosol | 1.2.1.16, 1.2.1.79 | - | -
4-Aminobutanoate:2-oxoglutarate aminotransferase | 2-Oxoglutarate + GABA ⇌ L-Glutamate + 4-Oxobutanoate | cytosol | 2.6.1.19 | - | -
L-glutamine:D-fructose-6-phosphate isomerase (deaminating) | L-Glutamine + D-fructose-6-phosphate ⇌ L-Glutamate + D-Glucosamine phosphate | cytosol | 2.6.1.16 | 3775 | -
L-Glutamate:NAD+ oxidoreductase (deaminating) | H2O + NAD + L-Glutamate ⇌ NADH + NH3 + 2-Oxoglutarate + H+ | cytosol | 1.4.1.2, 1.4.1.3, 1.4.1.4 | 1953 | -
L-Glutamate:NADP+ oxidoreductase (deaminating) | H2O + NADP + L-Glutamate ⇌ NADPH + NH3 + 2-Oxoglutarate + H+ | cytosol | 1.4.1.3, 1.4.1.4 | 3136 or 1798 or 3033 or 3034 | -
L-Glutamate:NADP+ oxidoreductase (transaminating) | NADP + 2 L-Glutamate ⇌ NADPH + 2-Oxoglutarate + L-Glutamine + H+ | cytosol | 1.4.1.13 | 3034 and 3033 | -
L-aspartate:L-glutamine amido-ligase (AMP-forming) | H2O + ATP + L-Aspartate + L-Glutamine → PPi + AMP + L-Glutamate + 2 H+ + L-Asparagine | cytosol | 6.3.5.4 | 2756 or 1227 | -
L-Glutamate:ammonia ligase (ADP-forming) | ATP + NH3 + L-Glutamate → ADP + Phosphate + L-Glutamine + H+ | cytosol | 6.3.1.2 | 3079 | -
L-Glutamine amidohydrolase | H2O + L-Glutamine → NH3 + L-Glutamate | cytosol | 3.5.1.2, 3.5.1.38, 6.3.5.4 | 1414 or 2730 or 1413 | -
L-glutamate 1-carboxy-lyase (4-aminobutanoate-forming) | L-Glutamate + H+ → CO2 + GABA | cytosol | 4.1.1.15 | 3575 | -
(S)-1-pyrroline-5-carboxylate:NADP+ oxidoreductase | 2 H2O + NADP + 1-Pyrroline-5-carboxylate ⇌ NADPH + L-Glutamate + H+ | cytosol | 1.5.1.12 | 3658 or 617 | -
(S)-1-pyrroline-5-carboxylate:NAD+ oxidoreductase | 2 H2O + NAD + 1-Pyrroline-5-carboxylate ⇌ NADH + L-Glutamate + H+ | cytosol | 1.5.1.12 | - | -
L-Asparagine amidohydrolase | H2O + L-Asparagine → NH3 + L-Aspartate | cytosol | 3.5.1.1, 3.5.1.38 | 1767 | -
L-Citrulline:L-aspartate ligase (AMP-forming) | ATP + L-Aspartate + Citrulline → PPi + AMP + 2 H+ + L-Argininosuccinate | cytosol | 6.3.4.5 | 454 | -
2-(Nomega-L-arginino)succinate arginine-lyase (fumarate-forming) | L-Argininosuccinate ⇌ L-Arginine + Fumarate | cytosol | 4.3.2.1 | 453 | -
L-Aspartate ammonia-lyase | L-Aspartate ⇌ NH3 + Fumarate | cytosol | 3.5.1.38, 4.3.1.1 | - | -
aspartate racemase | L-Aspartate ⇌ D-Aspartate | cytosol | 5.1.1.13 | - | -
Carbon-dioxide:ammonia ligase (ADP-forming,carbamate-phosphorylating) | H2O + 2 ATP + CO2 + NH3 → 2 ADP + Phosphate + 3 H+ + Carbamoylphosphate | cytosol | 6.3.4.16, 6.3.4.16- | 928 | -

Subsystem: Alanine, aspartate and glutamate metabolism